Path2Models BMID000000140356: Fatty acid elongation
Organism: Azospirillum lipoferum (strain 4B)
14 reactions and 22 genes.
The model assigns no subsystems; reactions are grouped by the KEGG pathway of their KEGG reaction, so a group may be only a fragment of its pathway. Arrows are two-way because the pipeline did not curate directions.

1. butanoyl-CoA:acetyl-CoA C-butanoyltransferase, EC 2.3.1.155, 2.3.1.16, 2.3.1.9
   CoA + 3-oxohexanoyl-CoA ⇌ acetyl-CoA(4-) + butanoyl-CoA  (intracellular)
   Genes: AZOLI_2388 or AZOLI_p10029 or AZOLI_p10676 or AZOLI_p30161

2. (S)-hydroxyhexanoyl-CoA:NAD+ oxidoreductase, EC 1.1.1.211, 1.1.1.35
   H(+) + NADH(2-) + 3-oxohexanoyl-CoA ⇌ (S)-3-hydroxyhexanoyl-CoA + NAD(+)  (intracellular)
   Genes: AZOLI_p10514 or AZOLI_p30356 or AZOLI_p30575

3. (S)-Hydroxyhexanoyl-CoA hydro-lyase, EC 4.2.1.-, 4.2.1.17, 4.2.1.74
   H2O + trans-hex-2-enoyl-CoA ⇌ (S)-3-hydroxyhexanoyl-CoA  (intracellular)
   Genes: AZOLI_1115 or AZOLI_3178

4. (S)-hydroxyoctanoyl-CoA:NAD+ oxidoreductase, EC 1.1.1.211, 1.1.1.35
   H(+) + NADH(2-) + 3-oxooctanoyl-CoA ⇌ (S)-3-hydroxyoctanoyl-CoA + NAD(+)  (intracellular)
   Genes: AZOLI_p10514 or AZOLI_p30356 or AZOLI_p30575

5. (S)-Hydroxyoctanoyl-CoA hydro-lyase, EC 4.2.1.17, 4.2.1.74
   H2O + trans-oct-2-enoyl-CoA ⇌ (S)-3-hydroxyoctanoyl-CoA  (intracellular)
   Genes: AZOLI_1115 or AZOLI_3178

6. (S)-hydroxydecanoyl-CoA:NAD+ oxidoreductase, EC 1.1.1.211, 1.1.1.35
   H(+) + NADH(2-) + 3-oxodecanoyl-CoA ⇌ (S)-3-hydroxydecanoyl-CoA + NAD(+)  (intracellular)
   Genes: AZOLI_p10514 or AZOLI_p30356 or AZOLI_p30575

7. (S)-Hydroxydecanoyl-CoA hydro-lyase, EC 4.2.1.17, 4.2.1.74
   H2O + trans-dec-2-enoyl-CoA ⇌ (S)-3-hydroxydecanoyl-CoA  (intracellular)
   Genes: AZOLI_1115 or AZOLI_3178 or MetaCyc_GJAA_5054_MONOMER or MetaCyc_GJAA_2983_MONOMER or MetaCyc_GJAA_3495_MONOMER or MetaCyc_GJAA_3548_MONOMER or MetaCyc_GJAA_1036_MONOMER or MetaCyc_GJAA_1678_MONOMER or MetaCyc_GJAA_1683_MONOMER or MetaCyc_GJAA_2553_MONOMER

8. (S)-3-hydroxydodecanoyl-CoA:NAD+ oxidoreductase, EC 1.1.1.211, 1.1.1.35
   H(+) + NADH(2-) + 3-oxolauroyl-CoA ⇌ (S)-3-hydroxylauroyl-CoA + NAD(+)  (intracellular)
   Genes: AZOLI_p10514 or AZOLI_p30356 or AZOLI_p30575

9. (S)-3-Hydroxydodecanoyl-CoA hydro-lyase, EC 4.2.1.17, 4.2.1.74
   H2O + trans-dodec-2-enoyl-CoA(4-) ⇌ (S)-3-hydroxylauroyl-CoA  (intracellular)
   Genes: AZOLI_1115 or AZOLI_3178

10. (S)-3-Hydroxytetradecanoyl-CoA:NAD+ oxidoreductase, EC 1.1.1.211, 1.1.1.35
   H(+) + NADH(2-) + 3-oxotetradecanoyl-CoA ⇌ (S)-3-hydroxytetradecanoyl-CoA + NAD(+)  (intracellular)
   Genes: AZOLI_p10514 or AZOLI_p30356 or AZOLI_p30575

11. (S)-3-Hydroxytetradecanoyl-CoA hydro-lyase, EC 4.2.1.17, 4.2.1.74
   H2O + trans-tetradec-2-enoyl-CoA ⇌ (S)-3-hydroxytetradecanoyl-CoA  (intracellular)
   Genes: AZOLI_1115 or AZOLI_3178

12. (S)-3-Hydroxyhexadecanoyl-CoA:NAD+ oxidoreductase, EC 1.1.1.211, 1.1.1.35
   H(+) + NADH(2-) + 3-oxopalmitoyl-CoA(4-) ⇌ NAD(+) + (S)-3-hydroxypalmitoyl-CoA  (intracellular)
   Genes: AZOLI_p10514 or AZOLI_p30356 or AZOLI_p30575

13. (S)-3-Hydroxyhexadecanoyl-CoA hydro-lyase, EC 4.2.1.17, 4.2.1.74
   H2O + (E)-hexadec-2-enoyl-CoA ⇌ (S)-3-hydroxypalmitoyl-CoA  (intracellular)
   Genes: AZOLI_1115 or AZOLI_3178

14. Palmitoyl-CoA hydrolase, EC 3.1.2.2, 3.1.2.22
   H2O + palmitoyl-CoA ⇌ H(+) + palmitate + CoA  (intracellular)
   Genes: AZOLI_1632 or AZOLI_2999 or AZOLI_0308 or AZOLI_1602 or AZOLI_p10194